YL31 (AGStecher/OMM12-Resource): dTMP de novo biosynthesis (mitochondrial)
Organism: Flavonifractor plautii
10 reactions and 3 genes.

1. 5,10-Methylenetetrahydrofolate:dUMP C-methyltransferase (rxn01520_c0), EC 2.1.1.45
   5-10-Methylenetetrahydrofolate + dUMP => Dihydrofolate + dTMP  (cytosol)
   Genes: QQR07238_1

2. TMDSf (rxn11007_c0), EC 2.1.1.45
   5-10-Methylenetetrahydrofolate + dUMP + FMNH2 <=> H+ + FMN + Tetrahydrofolate + dTMP  (cytosol)
   Genes: QQR07238_1

3. 5,6,7,8-Tetrahydrofolate:NAD+ oxidoreductase (rxn00684_c0), EC 1.5.1.3, 1.5.1.4
   NAD + Tetrahydrofolate <=> H+ + NADH + Dihydrofolate  (cytosol)
   Genes: QQR05339_1

4. 5,6,7,8-Tetrahydrofolate:NADP+ oxidoreductase (rxn00686_c0), EC 1.5.1.3, 1.5.1.4
   NADP + Tetrahydrofolate <=> H+ + NADPH + Dihydrofolate  (cytosol)
   Genes: QQR05339_1

5. Dihydrofolate:NAD+ oxidoreductase (rxn01601_c0), EC 1.5.1.3, 1.5.1.4
   NAD + Dihydrofolate <=> H+ + NADH + Folate  (cytosol)
   Genes: QQR05339_1

6. Dihydrofolate:NADP+ oxidoreductase (rxn01602_c0), EC 1.5.1.3, 1.5.1.4
   H+ + NADPH + Folate => NADP + Dihydrofolate  (cytosol)
   Genes: QQR05339_1

7. 5,6,7,8-tetrahydrofolate:NADP+ oxidoreductase (rxn12649_c0), EC 1.5.1.3, 1.5.1.4
   2 H+ + 2 NADPH + Folate => 2 NADP + Tetrahydrofolate  (cytosol)
   Genes: QQR05339_1

8. 5,10-Methylenetetrahydrofolate:glycine hydroxymethyltransferase (rxn00692_c0), EC 2.1.2.1
   H2O + Glycine + 5-10-Methylenetetrahydrofolate <=> L-Serine + Tetrahydrofolate  (cytosol)
   Genes: QQR07823_1

9. 5,10-methylenetetrahydromethanopterin:glycine hydroxymethyltransferase (rxn15964_c0), EC 2.1.2.1
   L-Serine + H4MPT => H2O + Glycine + 5,10-Methylenetetrahydromethanopterin  (cytosol)
   Genes: QQR07823_1 Closed in the default model.

10. 5,6,7,8-Tetrahydrofolate:NAD+ oxidoreductase (rxn14120_c0), EC 1.5.1.3, 1.5.1.4
   2 H+ + 2 NADH + Folate => 2 NAD + Tetrahydrofolate  (cytosol)
   Genes: QQR05339_1